Cardiolipin Biosynthesis CL(18:1(9Z)/16:0/18:0/18:4(6Z,9Z,12Z,15Z)) (SMP0291531)

Organism: Mus musculus
Category: Metabolite Pathway / Metabolic

Summary
Cardiolipin (CL) is an important component of the inner mitochondrial membrane where it constitutes about 20% of the total lipid composition. It is essential for the optimal function of numerous enzymes that are involved in mitochondrial energy metabolism (Wikipedia). Cardiolipin biosynthesis occurs mainly in the mitochondria, but there also exists an alternative synthesis route for CDP-diacylglycerol that takes place in the endoplasmic reticulum. This second route may supplement this pathway. All membrane-localized enzymes are coloured dark green in the image. First, dihydroxyacetone phosphate (or glycerone phosphate) from glycolysis is used by the cytosolic enzyme glycerol-3-phosphate dehydrogenase [NAD(+)] to synthesize sn-glycerol 3-phosphate. Second, the mitochondrial outer membrane enzyme glycerol-3-phosphate acyltransferase esterifies an acyl-group to the sn-1 position of sn-glycerol 3-phosphate to form 1-acyl-sn-glycerol 3-phosphate (lysophosphatidic acid or LPA). Third, the enzyme 1-acyl-sn-glycerol-3-phosphate acyltransferase converts LPA into phosphatidic acid (PA or 1,2-diacyl-sn-glycerol 3-phosphate) by esterifying an acyl-group to the sn-2 position of the glycerol backbone. PA is then transferred to the inner mitochondrial membrane to continue cardiolipin synthesis. Fourth, magnesium-dependent phosphatidate cytidylyltransferase catalyzes the conversion of PA into CDP-diacylglycerol. Fifth, CDP-diacylglycerol--glycerol-3-phosphate 3-phosphatidyltransferase synthesizes phosphatidylglycerophosphate (PGP). Sixth, phosphatidylglycerophosphatase and protein-tyrosine phosphatase dephosphorylates PGP to form phosphatidylglycerol (PG). Last, cardiolipin synthase catalyzes the synthesis of cardiolipin by transferring a phosphatidyl group from a second CDP-diacylglycerol to PG. It requires a divalent metal cation cofactor.

Proteins
Glycerol-3-phosphate dehydrogenase [NAD(+)], cytoplasmic (Gpd1, P13707); Glycerol-3-phosphate dehydrogenase [NAD(+)], cytoplasmic (Gpd1, Q5DTS5); 1-Acyl-sn-glycerol-3-phosphate acyltransferase epsilon (Agpat5, Q9D1E8); 1-acyl-sn-glycerol-3-phosphate acyltransferase epsilon (Agpat5, Q8CGN6); Phosphatidate cytidylyltransferase 2 (Cds2, Q99L43); Phosphatidate cytidylyltransferase 2 (Cds2, Q6NSU1); CDP-diacylglycerol--glycerol-3-phosphate 3-phosphatidyltransferase, mitochondrial (Pgs1, Q8BHF7); CDP-diacylglycerol--glycerol-3-phosphate 3-phosphatidyltransferase, mitochondrial (Pgs1, Q8R4R7); Phosphatidylglycerophosphatase and protein-tyrosine phosphatase 1 (Ptpmt1, Q66GT5); Phosphatidylglycerophosphatase and protein-tyrosine phosphatase 1 (Ptpmt1, Q9D622); Glycerol-3-phosphate acyltransferase; Cardiolipin synthase

Genes in the diagram
Gpam, Crls1

Metabolites
CDP-DG(18:1(9Z)/16:0); Coenzyme A; Cytidine monophosphate; Cytidine triphosphate; Dihydroxyacetone phosphate; Glycerol 3-phosphate; Hydrogen Ion; LysoPA(18:1(9Z)/0:0); NAD; NADH; Oleoyl-CoA; PA(18:1(9Z)/16:0); PG(16:0/16:0); PGP(18:1(9Z)/16:0); Phosphate; Pyrophosphate; Water

Reactions among these elements
1. Cytidine triphosphate + PA(18:1(9Z)/16:0) => Pyrophosphate + CDP-DG(18:1(9Z)/16:0); catalyst: Phosphatidate cytidylyltransferase 2 (Cds2)
2. Dihydroxyacetone phosphate + NADH => Glycerol 3-phosphate + NAD; catalyst: Glycerol-3-phosphate dehydrogenase [NAD(+)], cytoplasmic (Gpd1)
3. CDP-DG(18:1(9Z)/16:0) + Glycerol 3-phosphate => PGP(18:1(9Z)/16:0) + Cytidine monophosphate; catalyst: CDP-diacylglycerol--glycerol-3-phosphate 3-phosphatidyltransferase, mitochondrial (Pgs1)
4. Oleoyl-CoA + Glycerol 3-phosphate => Coenzyme A + LysoPA(18:1(9Z)/0:0); catalyst: Glycerol-3-phosphate acyltransferase (Gpam), glycerol-3-phosphate acyltransferase

References
PMID 3027100, PMID 3755721, PMID 3015943, PMID 1721057, PMID 16682971, PMID 16141072